A KEGG organism pathway
Organism: Escherichia coli LY180 (Prokaryotes > Bacteria > Enterobacteria > Escherichia)
Derived from the reference map by orthology, which does not show that the pathway is active here.

Reactions
* Chorismate <=> Isochorismate (R01717, EC 5.4.4.2). Catalysed by isochorismate synthase: LY180_03215; menaquinone-specific isochorismate synthase: LY180_11765.
* Isochorismate => (2S,3S)-2,3-Dihydro-2,3-dihydroxybenzoate. Isochorismate + H2O <=> (2S,3S)-2,3-Dihydro-2,3-dihydroxybenzoate + Pyruvate (R03037, EC 3.3.2.1). Catalysed by bifunctional isochorismate lyase / aryl carrier protein: LY180_03225.
* (2S,3S)-2,3-Dihydro-2,3-dihydroxybenzoate => 2,3-Dihydroxybenzoate. (2S,3S)-2,3-Dihydro-2,3-dihydroxybenzoate + NAD+ <=> 2,3-Dihydroxybenzoate + NADH + H+ (R01505, EC 1.3.1.28). Catalysed by 2,3-dihydro-2,3-dihydroxybenzoate dehydrogenase: LY180_03230.
* 2,3-Dihydroxybenzoate => Enterochelin. 6 ATP + 3 2,3-Dihydroxybenzoate + 3 L-Serine <=> Enterochelin + 6 AMP + 6 Diphosphate (R07644, EC 6.3.2.14). Catalysed by bifunctional isochorismate lyase / aryl carrier protein: LY180_03225; enterobactin synthetase component D / holo-[acyl-carrier protein] synthase: LY180_03155; 2,3-dihydroxybenzoate---[aryl-carrier protein] ligase: entE (LY180_03220); L-serine---[L-seryl-carrier protein] ligase: entF (LY180_03180).

Other genes on the map
* /: holo-[acyl-carrier protein] synthase [EC:6.3.2.14 2.7.8.7]
* LY180_03235: acyl-CoA esterase [K24147]

This pathway is Biosynthesis of siderophore group nonribosomal peptides - Escherichia coli LY180.
KEGG pathway ecol01053
Class: Metabolism > Metabolism of terpenoids and polyketides
